727.972 (emmamglass/PATHGENN): Pyrimidine metabolism
Organism: Haemophilus influenzae
66 reactions and 42 genes.
The model file names no subsystems; reactions are grouped by the subsystem or pathway that their identifiers have in BiGG, VMH, KEGG or MetaCyc, so a group may be only a fragment of its pathway.
Identifiers like hiu:HIB_02580 are KEGG genes, often of other species, which seem to stand in for this genome's matching genes.

- dCMP + H2O -> Deoxycytidine + Phosphate in the cytosol. 5'-Nucleotidase (Dcmp) (EC 3.1.3.-, 3.1.3.5), encoded by hiu:HIB_02580 or bana:BARAN1_0251 or hil:HICON_07920 or hiw:NTHI477_00146 or vne:CFK40_00060 or hip:CGSHiEE_04680.
- H2O + H+ + Deoxycytidine <-> NH3 + Deoxyuridine in the cytosol. Deoxycytidine aminohydrolase (EC 3.5.4.14, 3.5.4.5), encoded by dau:Daud_2046 or hit:NTHI1816.
- Phosphate + Deoxyuridine <-> Uracil + deoxyribose-1-phosphate in the cytosol. deoxyuridine:orthophosphate 2-deoxy-D-ribosyltransferase (EC 2.4.2.1, 2.4.2.23, 2.4.2.3), encoded by hiq:CGSHiGG_05840 or hiq:CGSHiGG_04195.
- Hydrouracil + NAD <-> NADH + H+ + Uracil in the cytosol. 5,6-Dihydrouracil:NAD+ oxidoreductase (EC 1.3.1.1), encoded by abri:DFR85_02865.
- Uracil + PRPP -> PPi + H+ + UMP in the cytosol. UMP diphosphorylase (EC 2.4.2.9), encoded by hin:HI0459 or hin:HI1228.
- UMP + H2O -> Uridine + Phosphate in the cytosol. Rxnqt-4150 (EC 3.1.3.5), encoded by hiu:HIB_02580 or bana:BARAN1_0251 or hil:HICON_07920 or hiw:NTHI477_00146 or vne:CFK40_00060 or hip:CGSHiEE_04680.
- ITP + Uridine <-> H+ + IDP + UMP in the cytosol. ITP:uridine 5'-phosphotransferase (EC 2.7.1.48), encoded by abat:CFX1CAM_0174 or hin:HI0132.
- ITP + Cytidine <-> CMP + H+ + IDP in the cytosol. ITP:cytidine 5'-phosphotransferase (EC 2.7.1.48), encoded by abat:CFX1CAM_0174 or hin:HI0132.
- Uridine + dUTP <-> H+ + UMP + dUDP in the cytosol. dUTP:uridine 5'-phosphotransferase (EC 2.7.1.48), encoded by abat:CFX1CAM_0174 or hin:HI0132.
- dGTP + Uridine <-> H+ + UMP + dGDP in the cytosol. dGTP:uridine 5'-phosphotransferase (EC 2.7.1.48), encoded by abat:CFX1CAM_0174 or hin:HI0132.
- GTP + Uridine <-> GDP + H+ + UMP in the cytosol. GTP:uridine 5'-phosphotransferase (EC 2.7.1.48), encoded by abat:CFX1CAM_0174 or hin:HI0132.
- UTP + Uridine <-> UDP + H+ + UMP in the cytosol. UTP:uridine 5'-phosphotransferase (EC 2.7.1.48), encoded by abat:CFX1CAM_0174 or hin:HI0132.
- Uridine + dCTP <-> H+ + UMP + dCDP in the cytosol. dCTP:uridine 5'-phosphotransferase (EC 2.7.1.48), encoded by abat:CFX1CAM_0174 or hin:HI0132.
- Uridine + TTP <-> H+ + UMP + dTDP in the cytosol. dTTP:uridine 5'-phosphotransferase (EC 2.7.1.48), encoded by abat:CFX1CAM_0174 or hin:HI0132.
- ATP + Uridine <-> ADP + H+ + UMP in the cytosol. ATP:uridine 5'-phosphotransferase (EC 2.7.1.48), encoded by abat:CFX1CAM_0174 or hin:HI0132.
- dATP + Uridine <-> H+ + UMP + dADP in the cytosol. dATP:uridine 5'-phosphotransferase (EC 2.7.1.48), encoded by abat:CFX1CAM_0174 or hin:HI0132.
- ATP + H+ + UMP <-> ADP + UDP in the cytosol. Ump Kinase (EC 2.7.4.14, 2.7.4.22, 2.7.4.4), encoded by hiq:CGSHiGG_01910 or hip:CGSHiEE_03825 or hit:NTHI1225.
- dATP + Cytidine <-> CMP + H+ + dADP in the cytosol. dATP:cytidine 5'-phosphotransferase (EC 2.7.1.48), encoded by abat:CFX1CAM_0174 or hin:HI0132.
- dTDP + ATP <-> TTP + ADP in the cytosol. Dtdp Phosphotransferase (EC 2.7.4.6), encoded by hip:CGSHiEE_07650.
- TTP + Cytidine <-> CMP + H+ + dTDP in the cytosol. dTTP:cytidine 5'-phosphotransferase (EC 2.7.1.48), encoded by abat:CFX1CAM_0174 or hin:HI0132.
- ATP + H+ + dTMP <-> ADP + dTDP in the cytosol. Thymidylate Kinase (EC 2.7.4.12, 2.7.4.13, 2.7.4.9), encoded by hin:HI0456.
- dCDP + ATP <-> dCTP + ADP in the cytosol. Dcdp Phosphotransferase (EC 2.7.4.6), encoded by hip:CGSHiEE_07650.
- dCTP + Cytidine <-> CMP + H+ + dCDP in the cytosol. dCTP:cytidine 5'-phosphotransferase (EC 2.7.1.48), encoded by abat:CFX1CAM_0174 or hin:HI0132.
- CDP + trdrd <-> H2O + dCDP + trdox in the cytosol. 2'-Deoxycytidine diphosphate:oxidized-thioredoxin 2'-oxidoreductase (EC 1.17.4.1), encoded by hin:HI1660 or hit:NTHI1961.
- ATP + H+ + dCMP <-> ADP + dCDP in the cytosol. Cytidylate Kinase (EC 2.7.4.14, 2.7.4.25), encoded by hiq:CGSHiGG_01910 or hip:CGSHiEE_03825.
- UDP + trdrd <-> H2O + dUDP + trdox in the cytosol. 2'-Deoxyuridine 5'-diphosphate:oxidized-thioredoxin (EC 1.17.4.1), encoded by hin:HI1660 or hit:NTHI1961.
- dUDP + ATP <-> dUTP + ADP in the cytosol. Dudp Phosphotransferase (EC 2.7.4.6), encoded by hip:CGSHiEE_07650.
- dUTP + Cytidine <-> CMP + H+ + dUDP in the cytosol. dUTP:cytidine 5'-phosphotransferase (EC 2.7.1.48), encoded by abat:CFX1CAM_0174 or hin:HI0132.
- ATP + H+ + dUMP <-> ADP + dUDP in the cytosol. ATP:dUMP phosphotransferase (EC 2.7.4.4, 2.7.4.9), encoded by hin:HI0456.
- H2O + dUTP -> PPi + 2 H+ + dUMP in the cytosol. Dutp Pyrophosphatase (EC 3.6.1.19, 3.6.1.23), encoded by cst:CLOST_0588 or hin:HI0954 or hic:NTHIC486_00734.
- dUMP + H2O -> Deoxyuridine + Phosphate in the cytosol. 5'-Nucleotidase (Dump) (EC 3.1.3.5), encoded by hiu:HIB_02580 or bana:BARAN1_0251 or hil:HICON_07920 or hiw:NTHI477_00146 or vne:CFK40_00060 or hip:CGSHiEE_04680.
- ATP + Deoxyuridine <-> ADP + H+ + dUMP in the cytosol. ATP:deoxyuridine 5'-phosphotransferase (EC 2.7.1.21), encoded by hip:CGSHiEE_00345.
- 5-10-Methylenetetrahydrofolate + dUMP -> dTMP + Dihydrofolate in the cytosol. 5,10-Methylenetetrahydrofolate:dUMP C-methyltransferase (EC 2.1.1.45), encoded by hia:H733_1539.
- dTMP + H2O -> Thymidine + Phosphate in the cytosol. 5'-nucleotidase (dTMP) (EC 3.1.3.35, 3.1.3.5), encoded by hiu:HIB_02580 or bana:BARAN1_0251 or hil:HICON_07920 or hiw:NTHI477_00146 or vne:CFK40_00060 or hip:CGSHiEE_04680.
- Thymidine + ATP <-> dTMP + ADP + H+ in the cytosol. ATP:thymidine 5'-phosphotransferase (EC 2.7.1.21), encoded by hip:CGSHiEE_00345.
- H2O + H+ + dCTP <-> NH3 + dUTP in the cytosol. Dctp Deaminase (EC 3.5.4.13), encoded by hif:HIBPF_19570.
- NADPH + H+ + trdox <-> NADP + trdrd in the cytosol. Thioredoxin Reductase (Nadph) (EC 1.6.4.5, 1.8.1.9), encoded by ipo:Ilyop_2474 or goq:ACH46_10195 or hiu:HIB_13160 or nge:Natgr_3698.
- dGTP + Cytidine <-> CMP + H+ + dGDP in the cytosol. dGTP:cytidine 5'-phosphotransferase (EC 2.7.1.48), encoded by abat:CFX1CAM_0174 or hin:HI0132.
- Phosphate + Uridine <-> Uracil + Ribose 1-phosphate in the cytosol. Uridine:Phosphate Alpha-D-Ribosyltransferase (EC 2.4.2.2, 2.4.2.3), encoded by hiq:CGSHiGG_04195.
- H2O + H+ + Cytidine <-> NH3 + Uridine in the cytosol. Cytidine Deaminase (EC 3.5.4.5), encoded by dau:Daud_2046 or hit:NTHI1816.
- CMP + H2O -> Cytidine + Phosphate in the cytosol. Cytidine-5'-Monophosphate Phosphohydrolase (EC 3.1.3.5, 3.1.3.91), encoded by hiu:HIB_02580 or bana:BARAN1_0251 or hil:HICON_07920 or hiw:NTHI477_00146 or vne:CFK40_00060 or hip:CGSHiEE_04680.
- UTP + Cytidine <-> UDP + CMP + H+ in the cytosol. UTP:cytidine 5'-phosphotransferase (EC 2.7.1.48), encoded by abat:CFX1CAM_0174 or hin:HI0132.
- ATP + Cytidine <-> ADP + CMP + H+ in the cytosol. ATP:cytidine 5'-phosphotransferase (EC 2.7.1.-, 2.7.1.213, 2.7.1.48), encoded by abat:CFX1CAM_0174 or hin:HI0132.
- GTP + Cytidine <-> GDP + CMP + H+ in the cytosol. GTP:cytidine 5'-phosphotransferase (EC 2.7.1.-, 2.7.1.48), encoded by abat:CFX1CAM_0174 or hin:HI0132.
- UDP + ATP <-> UTP + ADP in the cytosol. ATP:UDP phosphotransferase (EC 2.7.4.6), encoded by hip:CGSHiEE_07650.
- H2O + ATP + L-Glutamine + UTP -> ADP + Phosphate + L-Glutamate + CTP + 2 H+ in the cytosol. CTP synthase (EC 6.3.4.2), encoded by hip:CGSHiEE_06690 or hhm:BN341_18130.
- CDP + ATP <-> CTP + ADP in the cytosol. ATP:CDP phosphotransferase (EC 2.7.4.6), encoded by hip:CGSHiEE_07650.
- H2O + CTP + H+ <-> NH3 + UTP in the cytosol. CTP aminohydrolase (EC 3.5.4.13), encoded by hif:HIBPF_19570.
- ATP + NH3 + UTP -> ADP + Phosphate + CTP + 2 H+ in the cytosol. Utp:Ammonia Ligase (Adp-Forming) (EC 6.3.4.2), encoded by hip:CGSHiEE_06690 or hhm:BN341_18130.
- CTP + H2O -> PPi + CMP + 2 H+ in the cytosol. Ctp Diphosphohydrolase (Diphosphate-Forming) (EC 3.6.1.-, 3.6.1.65, 3.6.1.8), encoded by hin:HI0460.
- H2O + UTP -> PPi + 2 H+ + UMP in the cytosol. Uridine triphosphate pyrophosphohydrolase (EC 3.6.1.19, 3.6.1.8), encoded by hin:HI0460.
- 2'-Deoxy-5-hydroxymethylcytidine-5'-diphosphate + ATP <-> 2'-Deoxy-5-hydroxymethylcytidine-5'-triphosphate + ADP in the cytosol. Atp:2'-Deoxy-5-Hydroxymethylcytidine-5'-Diphosphate Phosphotransferase (EC 2.7.4.6), encoded by hip:CGSHiEE_07650.
- H2O + 2 ATP + L-Glutamine + H2CO3 -> Carbamoylphosphate + 2 ADP + Phosphate + L-Glutamate + 2 H+ in the cytosol. CARBPSYN-RXN (EC 6.3.5.5), encoded by haxi:HAALTHF_04080n.
- Hydracrylic acid + NADP <-> 3-Oxopropanoate + NADPH + H+ in the cytosol. 3-Hydroxypropionate:Nadp+ Oxidoreductase (EC 1.1.1.-, 1.1.1.298), encoded by hih:NF38_07025.
- Dihydrothymine + NAD <-> Thymine + NADH + H+ in the cytosol. 5,6-Dihydrothymine:NAD+ oxidoreductase (EC 1.3.1.1), encoded by abri:DFR85_02865.
- 5-Methylcytosine + H2O + H+ <-> Thymine + NH3 in the cytosol. 5-Methylcytosine aminohydrolase (EC 3.5.4.1), encoded by sutk:FG381_03895.
- S-Dihydroorotate + Chinone <-> Orotate + Quinol in the cytosol. (S)-dihydroorotate:quinone oxidoreductase (EC 1.3.5.2), encoded by hih:NF38_06835.
- PPi + H+ + Orotidylic acid <-> PRPP + Orotate in the cytosol. OPRT (EC 2.4.2.10), encoded by hit:NTHI0380.
- 2',3'-Cyclic UMP + H2O <-> 3'-UMP + H+ in the cytosol. 2',3'-Cyclic UMP 3'-nucleotidohydrolase (EC 3.1.4.16), encoded by vne:CFK40_00060 or hip:CGSHiEE_00040.
- H2O + 3'-UMP -> Phosphate + Uridine in the cytosol. 3'-nucleotidase (3'-UMP) (EC 3.1.3.6), encoded by vne:CFK40_00060 or hip:CGSHiEE_00040.
- 2',3'-Cyclic CMP + H2O <-> 3'-CMP + H+ in the cytosol. 2',3'-Cyclic CMP 3'-nucleotidohydrolase (EC 3.1.4.16), encoded by vne:CFK40_00060 or hip:CGSHiEE_00040.
- H2O + 3'-CMP -> Phosphate + Cytidine in the cytosol. 3'-nucleotidase (3'-cMP) (EC 3.1.3.6), encoded by vne:CFK40_00060 or hip:CGSHiEE_00040.
- ATP + CMP + H+ <-> ADP + CDP in the cytosol. Cytidylate Kinase (EC 2.7.4.14, 2.7.4.25), encoded by hiq:CGSHiGG_01910 or hip:CGSHiEE_03825.
- Cytosine + H2O + H+ -> NH3 + Uracil in the cytosol. Cytosine aminohydrolase (EC 3.5.4.1), encoded by sutk:FG381_03895.
- Orotidylic acid + H+ -> CO2 + UMP in the cytosol. ODCase (EC 4.1.1.23), encoded by hin:HI1224.
- H2O + UDP-glucose -> 2 H+ + Glucose-1-phosphate + UMP in the cytosol. Udpglucose Pyrophosphohydrolase (EC 3.6.1.45, 3.6.1.8, 3.6.1.9), encoded by hin:HI0460.

Genes: hiu:HIB_02580, bana:BARAN1_0251, hil:HICON_07920, hiw:NTHI477_00146, vne:CFK40_00060, hip:CGSHiEE_04680, hip:CGSHiEE_07650, hiq:CGSHiGG_05840, hiq:CGSHiGG_04195, hip:CGSHiEE_00345, abat:CFX1CAM_0174, hin:HI0132, haxi:HAALTHF_04080n, hih:NF38_07025, abri:DFR85_02865, hin:HI1660, hit:NTHI1961, hih:NF38_06835, cst:CLOST_0588, hin:HI0954, hic:NTHIC486_00734, ipo:Ilyop_2474, goq:ACH46_10195, hiu:HIB_13160, nge:Natgr_3698, hip:CGSHiEE_06690, hhm:BN341_18130, hia:H733_1539, hin:HI0459, hin:HI1228, hip:CGSHiEE_00040, hiq:CGSHiGG_01910, hip:CGSHiEE_03825, hit:NTHI1225, sutk:FG381_03895, hin:HI1224, dau:Daud_2046, hit:NTHI1816, hit:NTHI0380, hif:HIBPF_19570, hin:HI0456, hin:HI0460